One subsystem of EMBL GEMs Lagierella massiliensis SIT14, a genome-scale metabolic model of Lagierella massiliensis SIT14: 19 reactions and 10 genes.
The model file names no subsystems; reactions are grouped by the subsystem or pathway that their identifiers have in BiGG, VMH, KEGG or MetaCyc, so a group may be only a fragment of its pathway.

1. Adenosylmethionine decarboxylase, EC 4.1.1.50
   S-Adenosyl-L-methionine + H+ → S-Adenosylmethioninamine + CO2  (cytosol)

2. Spermidine synthase, EC 2.5.1.16
   S-Adenosylmethioninamine + Putrescine → 5-Methylthioadenosine + H+ + Spermidine  (cytosol)

3. Methylthioadenosine nucleosidase, EC 3.2.2.9
   5-Methylthioadenosine + H2O → 5-Methylthio-D-ribose + Adenine  (cytosol)
   Genes: WP_055079356.1

4. 5-methylthioribose kinase, EC 2.7.1.100
   5-Methylthio-D-ribose + ATP → ADP + H+ + 5-Methylthio-5-deoxy-D-ribose 1-phosphate  (cytosol)
   Genes: WP_055077986.1

5. 5-methylthioribose-1-phosphate isomerase, EC 5.3.1.23
   5-Methylthio-5-deoxy-D-ribose 1-phosphate ⇌ 5-Methylthio-5-deoxy-D-ribulose 1-phosphate  (cytosol)
   Genes: WP_055078300.1

6. 5-Methylthio-5-deoxy-D-ribulose 1-phosphate dehydratase, EC 4.2.1.109
   5-Methylthio-5-deoxy-D-ribulose 1-phosphate → H2O + 2,3-diketo-5-methylthio-1-phosphopentane  (cytosol)

7. 2,3-diketo-5-methylthio-1-phosphopentane degradation reaction
   3 H2O + 2 Nicotinamide adenine dinucleotide + 2,3-diketo-5-methylthio-1-phosphopentane → Formate + 4 H+ + 2 Nicotinamide adenine dinucleotide - reduced + Phosphate + 2-keto-4-methylthiobutyrate  (cytosol)

8. 2-keto-4-methylthiobutyrate transamination, EC 2.6.1.5, 2.6.1.57
   L-Glutamate + 2-keto-4-methylthiobutyrate → 2-Oxoglutarate + L-Methionine  (cytosol)
   Genes: WP_055078335.1

9. Ornithine transaminase, EC 2.6.1.13
   2-Oxoglutarate + Ornithine → L-Glutamate + L-Glutamate 5-semialdehyde  (cytosol)

10. L-glutamate 5-semialdehyde dehydratase (spontaneous)
   L-Glutamate 5-semialdehyde → 1-Pyrroline-5-carboxylate + H+ + H2O  (cytosol)
   Genes: none (spontaneous)

11. Pyrroline-5-carboxylate reductase, EC 1.5.1.2
   1-Pyrroline-5-carboxylate + 2 H+ + Nicotinamide adenine dinucleotide phosphate - reduced → Nicotinamide adenine dinucleotide phosphate + L-Proline  (cytosol)
   Genes: WP_055078005.1

12. Pyrroline-5-carboxylate reductase(nadh), EC 1.5.99.8
   1-Pyrroline-5-carboxylate + 2 H+ + Nicotinamide adenine dinucleotide - reduced → Nicotinamide adenine dinucleotide + L-Proline  (cytosol)
   Genes: WP_055078005.1

13. Putrescine Transaminase, EC 2.6.1.82
   2-Oxoglutarate + Putrescine → 4-Aminobutanal + L-Glutamate  (cytosol)

14. Aminobutyraldehyde dehydrogenase, EC 1.2.1.3
   4-Aminobutanal + H2O + Nicotinamide adenine dinucleotide → 4-Aminobutanoate + 2 H+ + Nicotinamide adenine dinucleotide - reduced  (cytosol)
   Genes: WP_055079037.1

15. Aminopeptidase (pro-gly)
   H2O + L-Prolinylglycine → Glycine + L-Proline  (cytosol)
   Genes: WP_055078452.1 or WP_055078494.1

16. Arginine decarboxylase, EC 4.1.1.19
   L-Arginine + H+ → Agmatine + CO2  (cytosol)
   Genes: WP_055078564.1

17. Agmatinase, EC 3.5.3.11
   Agmatine + H2O → Putrescine + Urea  (cytosol)

18. Ornithine carbamoyltransferase, EC 2.1.3.3
   Carbamoyl phosphate + Ornithine ⇌ L-Citrulline + H+ + Phosphate  (cytosol)
   Genes: WP_055078604.1

19. Ornithine Decarboxylase, EC 4.1.1.17
   H+ + Ornithine → CO2 + Putrescine  (cytosol)
   Genes: WP_055078564.1

Subsystem: Arginine and proline metabolism